One subsystem of EcuniculiEC3 (maureencarey/paradigm), a genome-scale metabolic model of an organism or community that the file does not name: 3 reactions and 2 genes.
The model file names no subsystems; reactions are grouped by the subsystem or pathway that their identifiers have in BiGG, VMH, KEGG or MetaCyc, so a group may be only a fragment of its pathway.

1. Mannose 1 phosphate guanylyltransferase, EC 2.7.7.13
   GTP + H+ + D-Mannose 1-phosphate → GDP-D-mannose + Diphosphate  (cytosol)
   Genes: AEWR_110680-t26_1-p1

2. D sorbitol reductase, EC 1.1.1.21
   D-Glucose + H+ + NADPH → NADP+ + D-Sorbitol  (cytosol)
   Genes: AEWR_010810-t26_1-p1

3. D Fructose 1 phosphate D glyceraldehyde 3 phosphate lyase, EC 4.1.2.13
   D-Fructose 1-phosphate → Dihydroxyacetone phosphate + D-Glyceraldehyde  (cytosol)

Genes: AEWR_110680-t26_1-p1, AEWR_010810-t26_1-p1

Subsystem: Fructose and mannose metabolism